One subsystem of Path2Models BMID000000142143, a genome-scale metabolic model of Chlamydia trachomatis L2/25667R: 21 reactions and 8 genes.
The model assigns no subsystems; reactions are grouped by the KEGG pathway of their KEGG reaction, so a group may be only a fragment of its pathway. Arrows are two-way because the pipeline did not curate directions.

1. 5,10-Methylenetetrahydrofolate:glycine hydroxymethyltransferase, EC 2.1.2.1
   (6R)-5,10-methylenetetrahydrofolate + H2O + glycine <-> L-serine + (6S)-5,6,7,8-tetrahydrofolate  (intracellular)
   Genes: L225667R_00453 or MetaCyc_GJU4_458_MONOMER

2. 5,6,7,8-tetrahydrofolate:NAD+ oxidoreductase, EC 1.5.1.3
   H(+) + NADH(2-) + dihydrofolate(2-) <-> (6S)-5,6,7,8-tetrahydrofolate + NAD(+)  (intracellular)
   Genes: L225667R_00645

3. dihydrofolate:NAD+ oxidoreductase, EC 1.5.1.3
   H(+) + NADH(2-) + folate <-> dihydrofolate(2-) + NAD(+)  (intracellular)
   Genes: L225667R_00645

4. 5,6,7,8-tetrahydrofolate:NADP+ oxidoreductase, EC 1.5.1.3
   H(+) + dihydrofolate(2-) + NADPH <-> NADP(+) + (6S)-5,6,7,8-tetrahydrofolate  (intracellular)
   Genes: L225667R_00645 or MetaCyc_GJU4_645_MONOMER

5. dihydrofolate:NADP+ oxidoreductase, EC 1.5.1.3
   H(+) + NADPH + folate <-> dihydrofolate(2-) + NADP(+)  (intracellular)
   Genes: L225667R_00645

6. 5,10-Methylenetetrahydrofolate:dUMP C-methyltransferase, EC 2.1.1.45
   (6R)-5,10-methylenetetrahydrofolate + dUMP <-> dTMP + dihydrofolate(2-)  (intracellular)
   Genes: MetaCyc_GJU4_645_MONOMER

7. 5,10-methylenetetrahydrofolate:NADP+ oxidoreductase, EC 1.5.1.5
   (6R)-5,10-methylenetetrahydrofolate + NADP(+) <-> (6R)-5,10-methenyltetrahydrofolate + NADPH  (intracellular)
   Genes: L225667R_00081 or MetaCyc_GJU4_82_MONOMER

8. 5,10-Methenyltetrahydrofolate 5-hydrolase (decyclizing), EC 3.5.4.9, 6.3.4.3
   H2O + (6R)-5,10-methenyltetrahydrofolate <-> H(+) + 10-formyltetrahydrofolate(2-)  (intracellular)
   Genes: L225667R_00081 or MetaCyc_GJU4_82_MONOMER

9. 10-Formyltetrahydrofolate:L-methionyl-tRNA N-formyltransferase, EC 2.1.2.9
   (6S)-5,6,7,8-tetrahydrofolate + N-formylmethionyl-tRNA(fMet) <-> 10-formyltetrahydrofolate(2-) + Met-tRNA(Met)  (intracellular)
   Genes: L225667R_00559

10. 10-Formyltetrahydrofolate amidohydrolase, EC 3.5.1.10
   H2O + 10-formyltetrahydrofolate(2-) <-> H(+) + formate + (6S)-5,6,7,8-tetrahydrofolate  (intracellular)

11. Formate:tetrahydrofolate ligase (ADP-forming), EC 3.5.4.9, 6.3.4.3
   ATP + formate + (6S)-5,6,7,8-tetrahydrofolate <-> 10-formyltetrahydrofolate(2-) + ADP + phosphate  (intracellular)

12. 5,6,7,8-tetrahydrofolate:NAD+ oxidoreductase, EC 1.5.1.3
   2 H(+) + 2 NADH(2-) + folate <-> (6S)-5,6,7,8-tetrahydrofolate + 2 NAD(+)  (intracellular)
   Genes: L225667R_00645

13. 5,10-methylenetetrahydrofolate:NAD+ oxidoreductase, EC 1.5.1.15, 1.5.1.5
   (6R)-5,10-methylenetetrahydrofolate + NAD(+) <-> NADH(2-) + (6R)-5,10-methenyltetrahydrofolate  (intracellular)
   Genes: L225667R_00081 or MetaCyc_GJU4_82_MONOMER

14. 5-Formyltetrahydrofolate cyclo-ligase (ADP-forming), EC 6.3.3.2
   H(+) + ATP + 5-Formyltetrahydrofolate <-> H(+) + (6R)-5,10-methenyltetrahydrofolate + ADP + phosphate  (intracellular)
   Genes: L225667R_00684

15. 5-methyltetrahydrofolate:NAD+ oxidoreductase, EC 1.5.1.20
   H(+) + NADH(2-) + (6R)-5,10-methylenetetrahydrofolate <-> 5-methyltetrahydrofolate(2-) + NAD(+)  (intracellular)

16. Trimethylsulfonium:tetrahydrofolate N-methyltransferase, EC 2.1.1.19
   H(+) + 5-methyltetrahydrofolate(2-) + dimethyl sulfide <-> trimethylsulfonium + (6S)-5,6,7,8-tetrahydrofolate  (intracellular)

17. 5,6,7,8-tetrahydrofolate:NADP+ oxidoreductase, EC 1.5.1.3
   2 H(+) + 2 NADPH + folate <-> 2 NADP(+) + (6S)-5,6,7,8-tetrahydrofolate  (intracellular)
   Genes: L225667R_00645

18. 5,10-Methylenetetrahydrofolate:D-alanine 2-hydroxymethyltransferase, EC 2.1.2.7
   D-alanine zwitterion + (6R)-5,10-methylenetetrahydrofolate + H2O <-> 2-methylserine zwitterion + (6S)-5,6,7,8-tetrahydrofolate  (intracellular)
   Genes: L225667R_00453

19. S-aminomethyldihydrolipoylprotein:(6S)-tetrahydrofolate aminomethyltransferase (ammonia-forming), EC 2.1.2.10
   NH4(+) + dihydrolipoylprotein + (6R)-5,10-methylenetetrahydrofolate <-> (6S)-5,6,7,8-tetrahydrofolate + S(8)-aminomethyldihydrolipoylprotein  (intracellular)
   Genes: L225667R_00453

20. 5-Methyltetrahydrofolate:L-homocysteine S-methyltransferase, EC 2.1.1.13, 2.1.1.14
   L-methionine zwitterion + (6S)-5,6,7,8-tetrahydrofolate <-> homocysteine zwitterion + 5-methyltetrahydrofolate(2-)  (intracellular)

21. 5-methyltetrahydrofolate:ferredoxin oxidoreductase, EC 1.5.7.1
   2 H(+) + 2 reduced ferredoxin + (6R)-5,10-methylenetetrahydrofolate <-> 2 oxidized ferredoxin + 5-methyltetrahydrofolate(2-)  (intracellular)

Genes: L225667R_00453, MetaCyc_GJU4_458_MONOMER, L225667R_00645, MetaCyc_GJU4_645_MONOMER, L225667R_00081, MetaCyc_GJU4_82_MONOMER, L225667R_00684, L225667R_00559

Subsystem: One carbon pool by folate